43770.575 (emmamglass/PATHGENN): Thiamine metabolism
Organism: Corynebacterium striatum
9 reactions and 12 genes.
The model file names no subsystems; reactions are grouped by the subsystem or pathway that their identifiers have in BiGG, VMH, KEGG or MetaCyc, so a group may be only a fragment of its pathway.
The model names genes by KEGG entries, such as cstr:CBE89_05550. These are probably homologs, not this organism's own genes.

1. glycine oxidase (rxn07295_c), EC 1.4.3.19
   Glycine => Iminoglycine + 2 H+  (cytosol)
   Genes: cstr:CBE89_05550

2. 1-Deoxy-D-Xylulose-5-Phosphate Synthase (rxn27845_c), EC 2.2.1.7
   Pyruvate + H+ + Glyceraldehyde3-phosphate => 1-deoxy-D-xylulose5-phosphate + CO2  (cytosol)
   Genes: cstr:CBE89_06345

3. Hydroxymethylpyrimidine Kinase (Phosphorylating) (rxn28046_c), EC 2.7.1.49
   Toxopyrimidine + ATP <=> ADP + H+ + 4-Amino-5-phosphomethyl-2-methylpyrimidine  (cytosol)
   Genes: cstr:CBE89_07095

4. Hydroxymethylpyrimidine Phosphokinase (rxn28109_c), EC 2.7.4.7
   4-Amino-5-phosphomethyl-2-methylpyrimidine + ATP <=> ADP + 4-Amino-2-methyl-5-diphosphomethylpyrimidine  (cytosol)
   Genes: cstr:CBE89_07095

5. Tmp-Ppase (rxn29006_c), EC 2.5.1.3
   4-Methyl-5--2-phosphoethyl-thiazole + 4-Amino-2-methyl-5-diphosphomethylpyrimidine + H+ <=> PPi + Thiamine phosphate  (cytosol)
   Genes: pow:IJ21_39240 or cstr:CBE89_05555

6. ATP:thiamin-phosphate phosphotransferase (rxn38718_c), EC 2.7.4.16
   Thiamine phosphate + ATP => ADP + TPP  (cytosol)
   Genes: cstr:CBE89_07700

7. Thiamine Pyrophosphokinase (rxn32226_c), EC 2.7.6.2
   Thiamin + ATP <=> TPP + AMP + H+  (cytosol)
   Genes: parr:EOJ32_09360

8. Thiamin Diphosphate Phosphohydrolase (rxn31790_c), EC 3.6.1.15
   H2O + TPP <=> Phosphate + H+ + Thiamine phosphate  (cytosol)
   Genes: cstr:CBE89_10120 or psuu:Psuf_007680

9. Rxnqt-4191.D (rxn33098_c), EC 3.1.3.-, 3.1.3.100, 3.1.3.2
   H2O + Thiamine phosphate => Phosphate + H+ + Thiamin  (cytosol)
   Genes: cstr:CBE89_10120 or psuu:Psuf_007680 or csp:WM42_1523 or llm:llmg_1854 or csx:CSING_12980

Genes: parr:EOJ32_09360, cstr:CBE89_07700, pow:IJ21_39240, cstr:CBE89_05555, cstr:CBE89_05550, cstr:CBE89_06345, cstr:CBE89_10120, psuu:Psuf_007680, csp:WM42_1523, llm:llmg_1854, csx:CSING_12980, cstr:CBE89_07095